One subsystem of 1496.5999.PATRIC.KEGGprot.bhi (csbl/cdifficile_diet_interactions), a genome-scale metabolic model of an organism or community that the file does not name: 7 reactions and 16 genes.
The model file names no subsystems; reactions are grouped by the subsystem or pathway that their identifiers have in BiGG, VMH, KEGG or MetaCyc, so a group may be only a fragment of its pathway.
The model names genes by KEGG entries, such as cni:Calni_0776. These are probably homologs, not this organism's own genes.

1. Butanoyl-Coa:Phosphate Butanoyltransferase, EC 2.3.1.19
   Phosphate + Butyryl-CoA ⇌ Butanoylphosphate + CoA  (cytosol)
   Genes: cni:Calni_0776 or cdf:CD630_24250 or cdf:CD630_07150 or ddf:DEFDS_1240 or cdf:CD630_01120

2. Atp:Butanoate 1-Phosphotransferase, EC 2.7.2.7
   ATP + Butyrate ⇌ ADP + Butanoylphosphate  (cytosol)
   Genes: cdf:CD630_01130 or cdf:CD630_23790 or cdf:CD630_24260

3. Succinate-Semialdehyde:Nadp+ Oxidoreductase (Coa-Acylating), EC 1.2.1.76
   NADPH + H+ + Succinyl-CoA ⇌ NADP + CoA + 4-Oxobutanoate  (cytosol)
   Genes: cdf:CD630_23420

4. 4-Hydroxybutanoate:NAD+ oxidoreductase, EC 1.1.1.61, 1.2.1.16
   NADH + H+ + 4-Oxobutanoate ⇌ NAD + 4-Hydroxybutanoate  (cytosol)
   Genes: cdc:CD196_2181

5. RXN-8889, EC 2.8.3.-
   4-Hydroxybutanoate + Acetyl-CoA ⇌ 4-Hydroxybutyryl-CoA + Acetate  (cytosol)
   Genes: ctyk:CTK_C07660 or med:MELS_0437 or cdf:CD630_23390

6. Butanoyl-CoA:acetate CoA-transferase, EC 2.8.3.8
   Butyryl-CoA + Acetate ⇌ Butyrate + Acetyl-CoA  (cytosol)
   Genes: cdf:CD630_26780 or cdc:CD196_2518

7. Vinylacetyl-CoA delta3-delta2-isomerase, EC 5.3.3.3
   3-Butenoyl-CoA ⇌ Crotonyl-CoA  (cytosol)
   Genes: cdf:CD630_23410

Subsystem: Butanoate metabolism